Glucocorticoid biosynthesis in Homo sapiens
Subsystem of blankName (saracardoso/Metabolic_Models), a genome-scale metabolic model of Homo sapiens. It holds 11 reactions and 8 genes.

- NAD+ + pregnenolone → H+ + NADH + pregn-5-ene-3,20-dione in the cytosol. MAR01979 (EC 1.1.1.145), encoded by HSD3B1 or HSD3B2. PMID 2243100, 2770297, 1944309, 12832414. Rhea 43925, 43924; KEGG R02216; MetaNetX MNXR123732. Closed in the default model.
- pregn-5-ene-3,20-dione → progesterone in the cytosol. MAR01980 (EC 5.3.3.1), encoded by HSD3B1 or HSD3B2. PMID 2243100, 2770297, 1944309, 12832414. Rhea 43929, 43928; MetaNetX MNXR123733. Closed in the default model.
- H+ + NADPH + O2 + progesterone → 17alpha-hydroxyprogesterone + H2O + NADP+ in the cytosol. MAR01981 (EC 1.14.99.9), encoded by CYP17A1. PMID 10406467. MetaNetX MNXR124743.
- 17alpha-hydroxyprogesterone + NADPH + O2 → 4-androstene-3,17-dione + acetate + H2O + NADP+ in the cytosol. MAR01985 (EC 1.14.99.-), encoded by CYP17A1 or BCO2. PMID 7578007, 10049998, 10049998, 7578007. KEGG R08206; MetaNetX MNXR102258.
- 17alpha-hydroxyprogesterone + H+ + NADPH + O2 → 11-deoxycortisol + H2O + NADP+ in the cytosol. MAR01988 (EC 1.14.99.10), encoded by CYP21A2. PMID 3487786, 3038528. MetaNetX MNXR124767. Closed in the default model.
- 17alpha-hydroxyprogesterone + NADPH + O2 ⇌ 4-androstene-3,17-dione + acetate + H2O + NADP+ in the endoplasmic reticulum. MAR01987 (EC 1.14.99.-), encoded by CYP17A1 or BCO2. PMID 7578007, 10049998, 10049998, 7578007. KEGG R08206.
- 11-deoxycortisol + H+ + NADPH + O2 → cortisol + H2O + NADP+ in the mitochondria. MAR01995 (EC 1.14.15.4), encoded by CYP11B1 or CYP11B2. PMID 2592361, 1741400, 9536209. KEGG R02843; MetaNetX MNXR107770, MNXR124769. Closed in the default model.
- cortisol + H+ + 2 NADPH + O2 → 11beta-hydroxyandrost-4-ene-3,17-dione + acetate + 2 H2O + 2 NADP+ in the mitochondria. MAR02000 (EC 1.14.15.4, 1.14.99.-), encoded by CYP17A1 or CYP11B1 or CYP11B2 or BCO2. PMID 10049998. MetaNetX MNXR103723.
- cortisol + NADP+ → cortisone + H+ + NADPH in the cytosol. MAR01996 (EC 1.1.1.146), encoded by HSD11B1. PMID 1885595. KEGG R02836; MetaNetX MNXR107764.
- cortisol + H+ + 2 NADPH + O2 → 11beta-hydroxyandrost-4-ene-3,17-dione + acetate + 2 H2O + 2 NADP+ in the cytosol. MAR01999 (EC 1.14.15.4, 1.14.99.9), encoded by CYP17A1 or CYP11B1 or CYP11B2 or BCO2. PMID 10049998. MetaNetX MNXR103723.
- cortisol + H+ + 2 NADPH + O2 → 11beta-hydroxyandrost-4-ene-3,17-dione + acetate + 2 H2O + 2 NADP+ in the endoplasmic reticulum. MAR02001 (EC 1.14.15.4, 1.14.99.-), encoded by CYP17A1 or CYP11B1 or CYP11B2 or BCO2. PMID 10049998. MetaNetX MNXR103724. Closed in the default model.